Cysteine and methionine metabolism in an organism or community that the file does not name
Subsystem of Model Exported from COBRA Toolbox (emilpaulitz/PCM), a genome-scale metabolic model of an organism or community that the file does not name. It holds 24 reactions and 16 genes.

- Adenosine 5-triphosphate + Aspartate => Adenosine 5-diphosphate + Aspartyl-4-phosphate in the chloroplast. ATP:L-aspartate 4-phosphotransferase (EC 2.7.2.4), encoded by ATJea_1G37890 or ATJea_3G11080 or ATJea_4G26750 or ATJea_5G21200. Rhea 23776, 23777; KEGG R00480; MetaNetX MNXR96085.
- Nicotinamide adenine dinucleotide phosphate + Orthophosphate + Aspartate 4-semialdehyde <=> Nicotinamide adenine dinucleotide phosphate - reduced + H+, proton + Aspartyl-4-phosphate in the chloroplast. L-Aspartate-4-semialdehyde:NADP+ oxidoreductase (phosphorylating) (EC 1.2.1.11), no gene assigned. Rhea 24284, 24285; KEGG R02291; MetaNetX MNXR96039.
- alpha-Ketoglutarate, 2-Oxoglutarate + H+, proton + Cysteine <=> Glutamate + Mercaptopyruvate in the chloroplast. L-Cysteine:2-oxoglutarate aminotransferase (EC 2.6.1.1), encoded by ATJea_2G21950 or ATJea_4G38860. Rhea 17441, 17442; KEGG R00895; MetaNetX MNXR153293.
- alpha-Ketoglutarate, 2-Oxoglutarate + O-Phosphoserine <=> Glutamate + 3-Phosphohydroxypyruvate in the chloroplast. 3-Phosphoserine:2-oxoglutarate aminotransferase (EC 2.6.1.52), encoded by ATJea_2G17640 or ATJea_4G42590. Rhea 14329, 14330; KEGG R04173; MetaNetX MNXR162393.
- Nicotinamide adenine dinucleotide + 3-Phosphoglycerate <=> Nicotinamide adenine dinucleotide - reduced + H+, proton + 3-Phosphohydroxypyruvate in the chloroplast. 3-Phospho-D-glycerate:NAD+ 2-oxidoreductase (EC 1.1.1.95), encoded by ATJea_1G26460 or ATJea_3G28700 or ATJea_4G41180. Rhea 12641, 12642; KEGG R01513; MetaNetX MNXR102527.
- Nicotinamide adenine dinucleotide + Homoserine <=> Nicotinamide adenine dinucleotide - reduced + H+, proton + Aspartate 4-semialdehyde in the chloroplast. L-Homoserine:NAD+ oxidoreductase (EC 1.1.1.3), encoded by ATJea_1G37890 or ATJea_4G26750. Rhea 15757, 15758; KEGG R01773; MetaNetX MNXR100735.
- Nicotinamide adenine dinucleotide phosphate + Homoserine <=> Nicotinamide adenine dinucleotide phosphate - reduced + H+, proton + Aspartate 4-semialdehyde in the chloroplast. L-homoserine:NADP+ oxidoreductase (EC 1.1.1.3), encoded by ATJea_1G37890 or ATJea_4G26750. Rhea 15761, 15762; KEGG R01775; MetaNetX MNXR100734.
- H+, proton + Hydrosulfide + O-Phosphoserine => Orthophosphate + Cysteine in the chloroplast. O-phospho-L-serine:hydrogen-sulfide 2-amino-2-carboxyethyltransferase (EC 2.5.1.47), encoded by ATJea_2G42750. Rhea 10252, 10253; KEGG R07274; MetaNetX MNXR191292.
- Cysteine + O-Phosphohomoserine => Orthophosphate + Cystathionine in the chloroplast. CTH synthase (EC 2.5.1.48), encoded by ATJea_3G10130.
- Cysteine + O-Succinyl-L-homoserine <=> Cystathionine + Succinate in the chloroplast. O-succinyl-L-homoserine succinate-lyase (adding cysteine) (EC 2.5.1.48), no gene assigned. Rhea 20397, 20398; KEGG R03260; MetaNetX MNXR104380. Imported from aragem model, gpr from Uniprot
- Serine + Homocysteine <=> H2O, water + Cystathionine in the chloroplast. L-serine hydro-lyase (adding homocysteine; L-cystathionine-forming) (EC 4.2.1.22), no gene assigned. Rhea 10112, 10113; KEGG R01290; MetaNetX MNXR97019. Evidence and GPR from Uniprot or BRENDA
- H2O, water + D-Cysteine => Ammonia + Pyruvate + H+, proton + Hydrosulfide in the chloroplast. D-cysteine sulfide-lyase (deaminating; pyruvate-forming) (EC 4.4.1.15), no gene assigned. Rhea 11268, 11269; KEGG R01874; MetaNetX MNXR96992. Imported from aragem model, gpr from Uniprot
- H+, proton + Hydrosulfide + O-Succinyl-L-homoserine => Homocysteine + Succinate in the chloroplast. O4-succinyl-L-homoserine:hydrogen sulfide S-(3-amino-3-carboxypropyl)transferase; (EC 2.5.1.48), no gene assigned. Rhea 27826, 27827; KEGG R01288; MetaNetX MNXR104382. Imported from aragem model, gpr from Uniprot
- Homocysteine + 5-Methyltetrahydropteroyltri-L-glutamate => L-Methionine + Tetrahydropteroyltri-L-glutamate in the chloroplast. 5-Methyltetrahydropteroyltri-L-glutamate:L-homocysteine S-methyltransferase (EC 2.1.1.14), encoded by ATJea_5G28540. Rhea 21196, 21197; KEGG R04405; MetaNetX MNXR145603.
- H2O, water + Adenosine 5-triphosphate + L-Methionine => Orthophosphate + Diphosphate, Pyrophosphate + S-Adenosylmethionine in the chloroplast. ATP:L-methionine S-adenosyltransferase (EC 2.5.1.6), no gene assigned. Rhea 21080, 21081; KEGG R00177; MetaNetX MNXR198486. Evidence and GPR from Uniprot or BRENDA
- H+, proton + Homoserine + Succinyl-CoA <=> Coenzyme A + O-Succinyl-L-homoserine in the chloroplast. succinyl-CoA:L-homoserine O-succinyltransferase (EC 2.3.1.46), no gene assigned. Rhea 22008, 22009; KEGG R01777; MetaNetX MNXR188241.
- H2O, water + O-Succinyl-L-homoserine => Ammonia + 2-Oxobutanoate + Succinate in the chloroplast. O-succinyl-L-homoserine succinate-lyase (deaminating; 2-oxobutanoate-forming) (EC 2.5.1.48), no gene assigned. KEGG R00999; MetaNetX MNXR104384. Imported from aragem model, gpr from Uniprot
- Hydrosulfide + O-Acetyl-L-serine => Acetate + Cysteine in the chloroplast. O3-acetyl-L-serine:hydrogen-sulfide 2-amino-2-carboxyethyltransferase; (EC 2.5.1.47), encoded by ATJea_2G42750. Rhea 14829, 14830; KEGG R00897; MetaNetX MNXR97007.
- Cysteine => D-Cysteine in the chloroplast. cysteine racemase (EC 5.1.1.10), no gene assigned. Rhea 59272, 59273; KEGG R00903; MetaNetX MNXR106740. Evidence and GPR from Uniprot or BRENDA
- H2O, water + Adenosylhomocysteine => Homocysteine + Adenosine in the chloroplast. S-adenosyl-L-homocysteine hydrolase (EC 3.13.2.1), no gene assigned. Rhea 21708, 21709; KEGG R00192; MetaNetX MNXR190611. Evidence and GPR from Uniprot or BRENDA
- Mercaptopyruvate + Thioredoxin => Pyruvate + 2 H+, proton + Hydrosulfide + Thioredoxin disulfide in the chloroplast. 3-mercaptopyruvate:sulfide sulfurtransferase (EC 2.8.1.2), no gene assigned. KEGG R03105; MetaNetX MNXR146788. Evidence and GPR from Uniprot or BRENDA
- Adenosine 5-triphosphate + Homoserine => Adenosine 5-diphosphate + H+, proton + O-Phosphohomoserine in the chloroplast. H-Ser kinase (EC 2.7.1.39), encoded by ATJea_2G17300. Rhea 13985, 13986; KEGG R01771; MetaNetX MNXR100737.
- O-Acetyl-L-serine + Thiosulfate => Acetate + H+, proton + S-Sulfo-L-cysteine in the chloroplast. O-acetyl-L-serine:thiosulfate 2-amino-2-carboxyethyltransferase (EC 2.5.1.144), encoded by At3g03630. Rhea 30891, 30892; KEGG R03132; MetaNetX MNXR152865. Imported from aragem model, gpr from Uniprot
- Serine => H2O, water + Dehydroalanine in the chloroplast. L-serine hydro-lyase (EC 4.3.1.17), no gene assigned. Rhea 40663, 40664; KEGG R00590; MetaNetX MNXR104344. Evidence and GPR from Uniprot or BRENDA

Genes: ATJea_1G37890, ATJea_3G11080, ATJea_4G26750, ATJea_5G21200, ATJea_2G21950, ATJea_4G38860, ATJea_2G42750, ATJea_1G26460, ATJea_3G28700, ATJea_4G41180, ATJea_2G17640, ATJea_4G42590, ATJea_5G28540, ATJea_3G10130, ATJea_2G17300, At3g03630